bin93.mdl (vicru93/Community-scale-metabolic-modelling-in-AD): Porphyrin and chlorophyll metabolism
Organism: an organism or community that the file does not name
18 reactions and 4 genes.
The model file names no subsystems; reactions are grouped by the subsystem or pathway that their identifiers have in BiGG, VMH, KEGG or MetaCyc, so a group may be only a fragment of its pathway.

1. ATP:cob(I)yrinic acid-a,c-diamide Cobeta-adenosyltransferase (rxn03535_c0), EC 2.5.1.17
   ATP + H+ + Cob(I)yrinate diamide → Triphosphate + Adenosyl cobyrinate diamide  (cytosol)
   Genes: bin93.fa_assembly.RAST.CDS.951 and bin93.fa_assembly.RAST.CDS.951_mRNA
   Rhea 11531; KEGG R05220; MetaNetX MNXR134526, MNXR109401

2. [c0] (rxn42230_c0), EC 2.5.1.17
   2 ATP + Reduced-Flavoproteins + 2 Cbi(II) ⇌ 3 H+ + 2 Triphosphate + 2 Adenosyl cobinamide + Oxidized-Flavoproteins  (cytosol)
   Genes: bin93.fa_assembly.RAST.CDS.951 and bin93.fa_assembly.RAST.CDS.951_mRNA
   Rhea 14726; MetaNetX MNXR96465

3. ATP:cob(I)alamin Co-beta-adenosyltransferase (rxn01084_c0), EC 2.5.1.17
   ATP + Cbl ⇌ Calomide + Triphosphate  (cytosol)
   Genes: bin93.fa_assembly.RAST.CDS.951 and bin93.fa_assembly.RAST.CDS.951_mRNA
   Rhea 28674; KEGG R01492; MetaNetX MNXR141889, MNXR126347

4. Adenosyl cobinamide kinase (rxn03536_c0), EC 2.7.1.156
   ATP + Adenosyl cobinamide → Adenosyl cobinamide phosphate + ADP + H+  (cytosol)
   Rhea 15772, 15770; KEGG R05221; MetaNetX MNXR95465

5. Adenosyl cobinamide phosphate guanyltransferase (rxn03537_c0), EC 2.7.7.62
   GTP + Adenosyl cobinamide phosphate → Adenosylcobinamide-GDP + PPi + H+  (cytosol)
   Rhea 22715; KEGG R05222; MetaNetX MNXR95216

6. Adenosylcobalamin 5'-phosphate synthase (rxn03538_c0), EC 2.7.8.26
   alpha-Ribazole + Adenosylcobinamide-GDP → H+ + GMP + Calomide  (cytosol)
   Rhea 16052; KEGG R05223; MetaNetX MNXR125857

7. ATP:cobinamide Cobeta-adenosyltransferase (rxn05029_c0), EC 2.5.1.17
   ATP + H+ + Cobinamide → Triphosphate + Adenosyl cobinamide  (cytosol)
   Genes: bin93.fa_assembly.RAST.CDS.951 and bin93.fa_assembly.RAST.CDS.951_mRNA
   Rhea 14728; KEGG R07268; MetaNetX MNXR110951, MNXR134792

8. 5-aminolevulinate hydro-lyase (adding 5-aminolevulinate and cyclizing; porphobilinogen-forming) (rxn00029_c0), EC 4.2.1.24
   2 5-Aminolevulinate → 2 H2O + H+ + Porphobilinogen  (cytosol)
   Rhea 24067; KEGG R00036; MetaNetX MNXR103095

9. porphobilinogen:(4-[2-carboxyethyl]-3-[carboxymethyl]pyrrol-2-yl)methyltransferase (hydrolysing) (rxn00060_c0), EC 2.5.1.61, 4.3.1.8
   4 Porphobilinogen + H2O → 4 NH3 + Hydroxymethylbilane  (cytosol)
   Rhea 13188, 13186; KEGG R00084; MetaNetX MNXR100658

10. Hydroxymethylbilane hydro-lyase(cyclizing) (rxn02264_c0), EC 4.2.1.75
   Hydroxymethylbilane ⇌ H2O + UroporphyrinogenIII  (cytosol)
   Genes: bin93.fa_assembly.RAST.CDS.842_mRNA and bin93.fa_assembly.RAST.CDS.842
   Rhea 18968; KEGG R03165; MetaNetX MNXR105139

11. S-Adenosyl-L-methionine:uroporphyrin-III C-methyltransferase (rxn02287_c0), EC 2.1.1.107
   2 S-Adenosyl-L-methionine + UroporphyrinogenIII → 2 S-Adenosyl-homocysteine + H+ + Precorrin 2  (cytosol)
   Rhea 19090, 32460; KEGG R03194; MetaNetX MNXR105137

12. S-Adenosyl-L-methionine:uroporphyrin-III C-methyltransferase (rxn02774_c0), EC 1.3.1.76
   Precorrin 2 + NAD → Sirohydrochlorin + NADH + 2 H+  (cytosol)
   Rhea 15616; KEGG R03947; MetaNetX MNXR104373

13. S-Adenosyl-L-methionine:uroporphyrin-III C-methyltransferase (rxn02056_c0), EC 4.99.1.4
   Sirohydrochlorin + Fe2+ → 2 H+ + Siroheme  (cytosol)
   Rhea 24363, 24361; KEGG R02864; MetaNetX MNXR104375

14. Uroporphyrinogen-III carboxy-lyase (rxn02288_c0), EC 4.1.1.37
   4 H+ + UroporphyrinogenIII → 4 CO2 + CoproporphyrinogenIII  (cytosol)
   Rhea 19866, 19868; KEGG R03197; MetaNetX MNXR105140

15. coproporphyrinogen-III:S-adenosyl-L-methionine oxidoreductase(decarboxylating) (rxn04704_c0), EC 1.3.98.3, 1.3.99.22
   CoproporphyrinogenIII + 2 S-Adenosyl-L-methionine → 2 CO2 + 2 L-Methionine + ProtoporphyrinogenIX + 2 5'-Deoxyadenosine  (cytosol)
   Rhea 15428, 15426; KEGG R06895; MetaNetX MNXR96881

16. Nicotinate-nucleotide:dimethylbenzimidazole phospho-D-ribosyltransferase (rxn02897_c0), EC 2.4.2.21
   Nicotinate ribonucleotide + Dimethylbenzimidazole → H+ + Niacin + alpha-Ribazole 5'-phosphate  (cytosol)
   Rhea 11197, 11199; KEGG R04148; MetaNetX MNXR139254, MNXR101979

17. alpha-ribazole 5-phosphate phosphatase (rxn03150_c0), EC 3.1.3.73
   alpha-Ribazole 5'-phosphate + H2O → alpha-Ribazole + Phosphate  (cytosol)
   Rhea 24459, 30370; KEGG R04594; MetaNetX MNXR104116

18. protoheme ferro-lyase (protoporphyrin-forming) (rxn00224_c0), EC 4.99.1.1
   Protoporphyrin + Fe2+ → Heme + 2 H+  (cytosol)
   Rhea 22586, 22587; KEGG R00310; MetaNetX MNXR99471, MNXR138966

Genes: bin93.fa_assembly.RAST.CDS.842_mRNA, bin93.fa_assembly.RAST.CDS.842, bin93.fa_assembly.RAST.CDS.951, bin93.fa_assembly.RAST.CDS.951_mRNA